Pathway: Metabolic pathways - Halarcobacter anaerophilus (part 4 of 6)
KEGG pathway aana01100
Organism: Halarcobacter anaerophilus (Prokaryotes > Bacteria > Campylobacterota > Halarcobacter)
Genes are placed on KEGG's reference pathway by orthology. The organism may not use every step.

## Thiamine biosynthesis, prokaryotes, AIR (+ DXP/tyrosine) => TMP/TPP (module M00127, partly present)
(5) 2-[(2R,5Z)-2-Carboxy-4-methylthiazol-5(2H)-ylidene]ethyl phosphate <=> 2-(2-Carboxy-4-methylthiazol-5-yl)ethyl phosphate. Reaction R09977. No gene is listed for this step.
(6) New starting compound: Aminoimidazole ribotide <=> 4-Amino-2-methyl-5-(phosphooxymethyl)pyrimidine. Aminoimidazole ribotide + S-Adenosyl-L-methionine <=> 4-Amino-2-methyl-5-(phosphooxymethyl)pyrimidine + 5'-Deoxyadenosine + L-Methionine + Formate + CO (R03472, EC 4.1.99.17). Catalysed by phosphomethylpyrimidine synthase: thiC (AANAER_0240).
(7) 4-Amino-2-methyl-5-(phosphooxymethyl)pyrimidine <=> 4-Amino-5-hydroxymethyl-2-methylpyrimidine diphosphate. ATP + 4-Amino-2-methyl-5-(phosphooxymethyl)pyrimidine <=> ADP + 4-Amino-5-hydroxymethyl-2-methylpyrimidine diphosphate (R04509, EC 2.7.4.7). Catalysed by hydroxymethylpyrimidine/phosphomethylpyrimidine kinase: thiD (AANAER_1349).
(8) 4-Amino-5-hydroxymethyl-2-methylpyrimidine diphosphate + 2-(2-Carboxy-4-methylthiazol-5-yl)ethyl phosphate <=> Thiamin monophosphate. 4-Amino-5-hydroxymethyl-2-methylpyrimidine diphosphate + 2-(2-Carboxy-4-methylthiazol-5-yl)ethyl phosphate <=> Thiamin monophosphate + Diphosphate + CO2 (R10712, EC 2.5.1.3). Catalysed by thiamine-phosphate pyrophosphorylase: AANAER_0460, AANAER_1348.
(9) Thiamin monophosphate <=> Thiamin diphosphate. ATP + Thiamin monophosphate <=> ADP + Thiamin diphosphate (R00617, EC 2.7.4.16). Catalysed by thiamine-monophosphate kinase: thiL (AANAER_0901).

## De novo pyrimidine biosynthesis, glutamine (+ PRPP) => UMP (module M00051, partly present)
(1) L-Glutamine <=> Carbamoyl phosphate. 2 ATP + L-Glutamine + HCO3- + H2O <=> 2 ADP + Orthophosphate + L-Glutamate + Carbamoyl phosphate (R00575, EC 6.3.5.5). Catalysed by carbamoyl-phosphate synthase large subunit: carB (AANAER_1225); carbamoyl-phosphate synthase small subunit: carA (AANAER_0235).
(2) Carbamoyl phosphate <=> N-Carbamoyl-L-aspartate. Carbamoyl phosphate + L-Aspartate <=> Orthophosphate + N-Carbamoyl-L-aspartate (R01397, EC 2.1.3.2). Catalysed by aspartate carbamoyltransferase catalytic subunit: pyrB (AANAER_2607).
(3) N-Carbamoyl-L-aspartate <=> (S)-Dihydroorotate. (S)-Dihydroorotate + H2O <=> N-Carbamoyl-L-aspartate (R01993, EC 3.5.2.3). Catalysed by dihydroorotase: pyrC (AANAER_2680).
(4) (S)-Dihydroorotate <=> Orotate. (S)-Dihydroorotate + Quinone <=> Orotate + Hydroquinone (R01868, EC 1.3.5.2). Catalysed by dihydroorotate dehydrogenase: pyrD (AANAER_1921).
(5) Orotate + 5-Phospho-alpha-D-ribose 1-diphosphate <=> Orotidine 5'-phosphate. Orotidine 5'-phosphate + Diphosphate <=> Orotate + 5-Phospho-alpha-D-ribose 1-diphosphate (R01870, EC 2.4.2.10). Catalysed by orotate phosphoribosyltransferase: pyrE (AANAER_2908).
(6) Orotidine 5'-phosphate <=> UMP. Orotidine 5'-phosphate <=> UMP + CO2 (R00965, EC 4.1.1.23). Catalysed by orotidine-5'-phosphate decarboxylase: pyrF (AANAER_2141).

## Pyrimidine deoxyribonucleotide biosynthesis, UDP => dTTP (module M00938, partly present)
(1) UDP <=> dUDP. Reaction R02018 (nrdA, nrdB), as in step 7 of module M00053.
(2) dUDP <=> dUTP. Reaction R02331 (ndk), as in step 8 of module M00053.
(3) dUTP <=> dUMP. Reaction R02100. No gene is listed for this step.
(4) dUMP <=> dTMP. 5,10-Methylenetetrahydrofolate + dUMP + NADPH + H+ <=> Tetrahydrofolate + dTMP + NADP+ (R06613, EC 2.1.1.148). Catalysed by thymidylate synthase (FAD): thyX (AANAER_2975).
(5) dTMP <=> dTDP. ATP + dTMP <=> ADP + dTDP (R02094, EC 2.7.4.9). Catalysed by dTMP kinase: tmk (AANAER_1782).
(6) dTDP <=> dTTP. ATP + dTDP <=> ADP + dTTP (R02093, EC 2.7.4.6). Catalysed by nucleoside-diphosphate kinase: ndk.

## Pyridoxal phosphate biosynthesis, erythrose-4P => pyridoxal-P (module M00124, partly present)
(1) D-Erythrose 4-phosphate <=> 4-Phospho-D-erythronate. Reaction R01825. No gene is listed for this step.
(2) 4-Phospho-D-erythronate <=> 2-Oxo-3-hydroxy-4-phosphobutanoate. Reaction R04210. No gene is listed for this step.
(3) 2-Oxo-3-hydroxy-4-phosphobutanoate <=> O-Phospho-4-hydroxy-L-threonine. Reaction R05085. No gene is listed for this step.
(4) O-Phospho-4-hydroxy-L-threonine <=> 2-Amino-3-oxo-4-phosphonooxybutyrate. O-Phospho-4-hydroxy-L-threonine + NAD+ <=> 2-Amino-3-oxo-4-phosphonooxybutyrate + NADH + H+ (R05681, EC 1.1.1.262). Catalysed by 4-hydroxythreonine-4-phosphate dehydrogenase: pdxA (AANAER_0875).
(5) 2-Amino-3-oxo-4-phosphonooxybutyrate <=> 3-Amino-2-oxopropyl phosphate. 2-Amino-3-oxo-4-phosphonooxybutyrate <=> 3-Amino-2-oxopropyl phosphate + CO2 (R07406, EC 1.1.1.262). Catalysed by 4-hydroxythreonine-4-phosphate dehydrogenase: pdxA.
(6) 3-Amino-2-oxopropyl phosphate <=> Pyridoxine phosphate. 3-Amino-2-oxopropyl phosphate + 1-Deoxy-D-xylulose 5-phosphate <=> Pyridoxine phosphate + Orthophosphate + 2 H2O (R05838, EC 2.6.99.2). Catalysed by pyridoxine 5-phosphate synthase: pdxJ (AANAER_0876).
(7) Pyridoxine phosphate <=> Pyridoxal phosphate. Pyridoxine phosphate + Oxygen <=> Hydrogen peroxide + Pyridoxal phosphate (R00278, EC 1.4.3.5). Catalysed by pyridoxamine 5'-phosphate oxidase: pdxH (AANAER_1345).

## Adenine ribonucleotide degradation, AMP => Urate (module M00958, partly present)
(1) AMP <=> IMP. Reaction R00181. No gene is listed for this step.
(2) IMP <=> Inosine. IMP + H2O <=> Inosine + Orthophosphate (R01126, EC 3.1.3.5). Catalysed by 5'/3'-nucleotidase: umpG (AANAER_2884).
(3) From the substrate of step 1: AMP <=> Adenosine. AMP + H2O <=> Adenosine + Orthophosphate (R00183, EC 3.1.3.5). Catalysed by 5'/3'-nucleotidase: umpG.
(4) Adenosine <=> Inosine. Adenosine + H2O <=> Inosine + Ammonia (R01560, EC 3.5.4.4). Catalysed by purine-nucleoside/S-methyl-5'-thioadenosine phosphorylase / adenosine deaminase: AANAER_1675.
(5) Inosine <=> Hypoxanthine. Inosine + Orthophosphate <=> Hypoxanthine + alpha-D-Ribose 1-phosphate (R01863, EC 2.4.2.1). Catalysed by purine-nucleoside/S-methyl-5'-thioadenosine phosphorylase / adenosine deaminase: AANAER_1675; purine/pyrimidine-nucleoside phosphorylase: AANAER_0896, AANAER_1156.
(6) Hypoxanthine <=> Xanthine. Reaction R01768 or R01769. No gene is listed for this step.
(7) Xanthine <=> Urate. Reaction R02103 or R02107. No gene is listed for this step.

## Tyrosine biosynthesis, chorismate => HPP => tyrosine (module M00025, partly present)
(1) Chorismate <=> Prephenate (R01715, EC 5.4.99.5). Catalysed by chorismate mutase / prephenate dehydratase: pheA (AANAER_0364), AANAER_1266.
(2) Prephenate <=> 3-(4-Hydroxyphenyl)pyruvate. Prephenate + NAD+ <=> 3-(4-Hydroxyphenyl)pyruvate + CO2 + NADH + H+ (R01728, EC 1.3.1.12). Catalysed by prephenate dehydrogenase: tyrA (AANAER_1556).
(3) 3-(4-Hydroxyphenyl)pyruvate <=> L-Tyrosine. L-Tyrosine + 2-Oxoglutarate <=> 3-(4-Hydroxyphenyl)pyruvate + L-Glutamate (R00734, EC 2.6.1.1, 2.6.1.9). Catalysed by aspartate aminotransferase: aspB (AANAER_1868); histidinol-phosphate aminotransferase: hisC.

## C10-C20 isoprenoid biosynthesis, bacteria (module M00364, partly present)
(1) Dimethylallyl diphosphate + Isopentenyl diphosphate <=> Geranyl diphosphate. Dimethylallyl diphosphate + Isopentenyl diphosphate <=> Diphosphate + Geranyl diphosphate (R01658, EC 2.5.1.1). Catalysed by geranylgeranyl diphosphate synthase, type II: ispA (AANAER_0617).
(2) Geranyl diphosphate + Isopentenyl diphosphate <=> trans,trans-Farnesyl diphosphate. Geranyl diphosphate + Isopentenyl diphosphate <=> Diphosphate + trans,trans-Farnesyl diphosphate (R02003, EC 2.5.1.10). Catalysed by geranylgeranyl diphosphate synthase, type II: ispA.
(3) trans,trans-Farnesyl diphosphate + Isopentenyl diphosphate <=> Geranylgeranyl diphosphate. trans,trans-Farnesyl diphosphate + Isopentenyl diphosphate <=> Diphosphate + Geranylgeranyl diphosphate (R02061, EC 2.5.1.29). Catalysed by geranylgeranyl diphosphate synthase, type II: ispA.

## Polyamine biosynthesis, arginine => agmatine => putrescine => spermidine (module M00133, partly present)
(1) L-Arginine <=> Agmatine. L-Arginine <=> Agmatine + CO2 (R00566, EC 4.1.1.19). Catalysed by arginine decarboxylase: speA (AANAER_1784).
(2) Agmatine <=> Putrescine. Agmatine + H2O <=> Putrescine + Urea (R01157, EC 3.5.3.11). Catalysed by agmatinase: speB (AANAER_1150).
(3) New starting compound: S-Adenosyl-L-methionine <=> S-Adenosylmethioninamine. Reaction R00178. No gene is listed for this step.
(4) S-Adenosylmethioninamine + Putrescine <=> Spermidine. S-Adenosylmethioninamine + Putrescine <=> 5'-Methylthioadenosine + Spermidine (R01920, EC 2.5.1.16). Catalysed by spermidine synthase: speE (AANAER_0223).

## C1-unit interconversion, prokaryotes (module M00140, partly present)
(1) Tetrahydrofolate <=> 5,10-Methylenetetrahydrofolate. 5,10-Methylenetetrahydrofolate + Glycine + H2O <=> Tetrahydrofolate + L-Serine (R00945, EC 2.1.2.1). Catalysed by glycine hydroxymethyltransferase: glyA1 (AANAER_0747), glyA2 (AANAER_0879).
(2) 5,10-Methylenetetrahydrofolate <=> 5,10-Methenyltetrahydrofolate. 5,10-Methylenetetrahydrofolate + NADP+ <=> 5,10-Methenyltetrahydrofolate + NADPH (R01220, EC 1.5.1.5). Catalysed by methylenetetrahydrofolate dehydrogenase (NADP+) / methenyltetrahydrofolate cyclohydrolase: folD (AANAER_0862).
(3) 5,10-Methenyltetrahydrofolate <=> 10-Formyltetrahydrofolate. 5,10-Methenyltetrahydrofolate + H2O <=> 10-Formyltetrahydrofolate + H+ (R01655, EC 3.5.4.9). Catalysed by methylenetetrahydrofolate dehydrogenase (NADP+) / methenyltetrahydrofolate cyclohydrolase: folD.
(4) 10-Formyltetrahydrofolate <=> Tetrahydrofolate. Reaction R00943. No gene is listed for this step.

## Assimilatory sulfate reduction, sulfate => H2S (module M00176, partly present)
(1) Sulfate <=> Adenylyl sulfate. ATP + Sulfate <=> Diphosphate + Adenylyl sulfate (R00529, EC 2.7.7.4). Catalysed by sulfate adenylyltransferase subunit 1: cysN (AANAER_2942); sulfate adenylyltransferase subunit 2: cysD (AANAER_2941).
(2) Adenylyl sulfate <=> 3'-Phosphoadenylyl sulfate. Reaction R00509. No gene is listed for this step.
(3) 3'-Phosphoadenylyl sulfate <=> Sulfite. Thioredoxin + 3'-Phosphoadenylyl sulfate <=> Thioredoxin disulfide + Sulfite + Adenosine 3',5'-bisphosphate (R02021, EC 1.8.4.8). Catalysed by phosphoadenosine phosphosulfate reductase: cysH (AANAER_2940).
(4) Sulfite <=> Hydrogen sulfide. Hydrogen sulfide + 6 Oxidized ferredoxin + 3 H2O <=> Sulfite + 6 Reduced ferredoxin + 6 H+ (R00859, EC 1.8.7.1). Catalysed by sulfite reductase (ferredoxin): nirA (AANAER_2943).

## Denitrification, nitrate => nitrogen (module M00529, partly present)
(1) Nitrate <=> Nitrite. Nitrite + Acceptor + H2O <=> Nitrate + Reduced acceptor (R00798, EC 1.7.99.-). Catalysed by nitrate reductase (cytochrome): napA (AANAER_2164); nitrate reductase (cytochrome), electron transfer subunit: napB (AANAER_2167).
- Alternative to step 1: Nitrate <=> Nitrite. 2 Ferrocytochrome + Nitrate <=> 2 Ferricytochrome + Nitrite + H2O (R03071, EC 1.9.6.1). Catalysed by nitrate reductase (cytochrome): napA.
(2) Nitrite <=> Nitric oxide. Reaction R00783 or R00785. No gene is listed for this step.
(3) Nitric oxide <=> Nitrous oxide. Reaction R00294. No gene is listed for this step.
(4) Nitrous oxide <=> Nitrogen. Nitrogen + 2 Ferricytochrome c + H2O <=> Nitrous oxide + 2 Ferrocytochrome c + 2 H+ (R02804, EC 1.7.2.4). Catalysed by nitrous-oxide reductase: nosZ (AANAER_0670).

## Isoleucine biosynthesis, pyruvate => 2-oxobutanoate (module M00535, partly present)
(1) Pyruvate <=> (R)-2-Methylmalate. Reaction R07399. No gene is listed for this step.
(2) (R)-2-Methylmalate <=> 2-Methylmaleate. (R)-2-Methylmalate <=> 2-Methylmaleate + H2O (R03896, EC 4.2.1.35). Catalysed by 3-isopropylmalate/(R)-2-methylmalate dehydratase large subunit: leuC; 3-isopropylmalate/(R)-2-methylmalate dehydratase small subunit: leuD.
(3) 2-Methylmaleate <=> D-erythro-3-Methylmalate. 2-Methylmaleate + H2O <=> D-erythro-3-Methylmalate (R03898, EC 4.2.1.35). Catalysed by 3-isopropylmalate/(R)-2-methylmalate dehydratase large subunit: leuC; 3-isopropylmalate/(R)-2-methylmalate dehydratase small subunit: leuD.
(4) D-erythro-3-Methylmalate <=> 2-Oxobutanoate. 2-Oxobutanoate + CO2 + NADH + H+ <=> D-erythro-3-Methylmalate + NAD+ (R00994, EC 1.1.1.85). Catalysed by 3-isopropylmalate dehydrogenase: leuB.

## Glycogen biosynthesis, glucose-1P => glycogen/starch (module M00854, partly present)
(1) D-Glucose 1-phosphate <=> UDP-glucose. Reaction R00289 (galU), as in step 3 of module M00549.
(2) UDP-glucose <=> Amylose. Reaction R00292. No gene is listed for this step.
(3) From the substrate of step 1: D-Glucose 1-phosphate <=> ADP-glucose. Reaction R00948. No gene is listed for this step.
(4) ADP-glucose <=> Amylose. ADP-glucose + Amylose <=> ADP + Amylose (R02421, EC 2.4.1.21). Catalysed by starch synthase: glgA (AANAER_2717).
(5) Amylose <=> Starch (R02110, EC 2.4.1.18). Catalysed by 1,4-alpha-glucan branching enzyme: AANAER_2713.

## Lipoic acid biosynthesis, plants and bacteria, octanoyl-ACP => dihydrolipoyl-E2/H (module M00881, partly present)
(1) Octanoyl-[acp] <=> [Lipoyl-carrier protein E2]-N6-octanoyl-L-lysine. Reaction R12427. No gene is listed for this step.
(2) [Lipoyl-carrier protein E2]-N6-octanoyl-L-lysine <=> Enzyme N6-(dihydrolipoyl)lysine. [Lipoyl-carrier protein E2]-N6-octanoyl-L-lysine + [Fe-S] cluster scaffold protein carrying a [4Fe-4S]2+ cluster + 2 S-Adenosyl-L-methionine + 2 Reduced [2Fe-2S] ferredoxin + 8 H+ <=> Enzyme N6-(dihydrolipoyl)lysine + [Fe-S] cluster scaffold protein + 2 Hydrogen sulfide + 4 Fe2+ + 2 L-Methionine + 2 5'-Deoxyadenosine + 2 Oxidized [2Fe-2S] ferredoxin (R12423, EC 2.8.1.8). Catalysed by lipoyl synthase: lipA (AANAER_1379), AANAER_2978.
(3) From the substrate of step 1: Octanoyl-[acp] <=> [Glycine cleavage system H]-N6-octanoyl-L-lysine. Octanoyl-[acp] + Glycine cleavage system H <=> [Glycine cleavage system H]-N6-octanoyl-L-lysine + Acyl-carrier protein (R12428, EC 2.3.1.181). Catalysed by lipoyl(octanoyl) transferase: lplA (AANAER_1380).
(4) [Glycine cleavage system H]-N6-octanoyl-L-lysine <=> Dihydrolipoylprotein. [Glycine cleavage system H]-N6-octanoyl-L-lysine + [Fe-S] cluster scaffold protein carrying a [4Fe-4S]2+ cluster + 2 S-Adenosyl-L-methionine + 2 Reduced [2Fe-2S] ferredoxin + 8 H+ <=> Dihydrolipoylprotein + [Fe-S] cluster scaffold protein + 2 Hydrogen sulfide + 4 Fe2+ + 2 L-Methionine + 2 5'-Deoxyadenosine + 2 Oxidized [2Fe-2S] ferredoxin (R12424, EC 2.8.1.8). Catalysed by lipoyl synthase: lipA, AANAER_2978.

## Hydroxyproline degradation, trans-4-hydroxy-L-proline => 2-oxoglutarate (module M00948, partly present)
(1) Hydroxyproline <=> cis-4-Hydroxy-D-proline (R03296, EC 5.1.1.8). Catalysed by 4-hydroxyproline epimerase: AANAER_1613.
(2) cis-4-Hydroxy-D-proline <=> 1-Pyrroline-4-hydroxy-2-carboxylate. Reaction R11428. No gene is listed for this step.
(3) 1-Pyrroline-4-hydroxy-2-carboxylate <=> 2,5-Dioxopentanoate. 1-Pyrroline-4-hydroxy-2-carboxylate + H2O <=> 2,5-Dioxopentanoate + Ammonia (R02280, EC 3.5.4.22). Catalysed by 1-pyrroline-4-hydroxy-2-carboxylate deaminase: AANAER_1616.
(4) 2,5-Dioxopentanoate <=> 2-Oxoglutarate. 2,5-Dioxopentanoate + NADP+ + H2O <=> 2-Oxoglutarate + NADPH + H+ (R00264, EC 1.2.1.26). Catalysed by 2,5-dioxopentanoate dehydrogenase: AANAER_1615.

## Thiamine salvage pathway, HMP/HET => TMP (module M00899, partly present)
(1) 5-(2-Hydroxyethyl)-4-methylthiazole <=> 4-Methyl-5-(2-phosphooxyethyl)thiazole. Reaction R04448. No gene is listed for this step.
(2) New starting compound: 4-Amino-5-hydroxymethyl-2-methylpyrimidine <=> 4-Amino-2-methyl-5-(phosphooxymethyl)pyrimidine. ATP + 4-Amino-5-hydroxymethyl-2-methylpyrimidine <=> ADP + 4-Amino-2-methyl-5-(phosphooxymethyl)pyrimidine (R03471, EC 2.7.1.49). Catalysed by hydroxymethylpyrimidine/phosphomethylpyrimidine kinase: thiD.
(3) 4-Amino-2-methyl-5-(phosphooxymethyl)pyrimidine <=> 4-Amino-5-hydroxymethyl-2-methylpyrimidine diphosphate. Reaction R04509 (thiD), as in step 7 of module M00127.
(4) 4-Amino-5-hydroxymethyl-2-methylpyrimidine diphosphate + 4-Methyl-5-(2-phosphooxyethyl)thiazole <=> Thiamin monophosphate. 4-Amino-5-hydroxymethyl-2-methylpyrimidine diphosphate + 4-Methyl-5-(2-phosphooxyethyl)thiazole <=> Diphosphate + Thiamin monophosphate (R03223, EC 2.5.1.3). Catalysed by thiamine-phosphate pyrophosphorylase: AANAER_0460, AANAER_1348.

## Serine biosynthesis, glycerate-3P => serine (module M00020, partly present)
(1) 3-Phospho-D-glycerate <=> 3-Phosphonooxypyruvate. 3-Phospho-D-glycerate + NAD+ <=> 3-Phosphonooxypyruvate + NADH + H+ (R01513, EC 1.1.1.95). Catalysed by D-3-phosphoglycerate dehydrogenase / 2-oxoglutarate reductase: serA (AANAER_0435).
(2) 3-Phosphonooxypyruvate <=> O-Phospho-L-serine. Reaction R04173. No gene is listed for this step.
(3) O-Phospho-L-serine <=> L-Serine. O-Phospho-L-serine + H2O <=> L-Serine + Orthophosphate (R00582, EC 3.1.3.3). Catalysed by phosphoserine phosphatase: serB (AANAER_2662).

## Methionine degradation (module M00035, partly present)
(1) L-Methionine <=> S-Adenosyl-L-methionine. Orthophosphate + Diphosphate + S-Adenosyl-L-methionine <=> ATP + L-Methionine + H2O (R00177, EC 2.5.1.6). Catalysed by S-adenosylmethionine synthetase: metK (AANAER_0622).
(2) S-Adenosyl-L-methionine <=> S-Adenosyl-L-homocysteine. S-Adenosyl-L-methionine + DNA cytosine <=> S-Adenosyl-L-homocysteine + 5-Methylcytosine in DNA (R04858, EC 2.1.1.37). Catalysed by DNA (cytosine-5)-methyltransferase 1: AANAER_1473.
(3) S-Adenosyl-L-homocysteine <=> L-Homocysteine. Reaction R00192. No gene is listed for this step.
(4) L-Serine + L-Homocysteine <=> L-Cystathionine. Reaction R01290. No gene is listed for this step.

## Glycogen degradation, glycogen => glucose-6P (module M00855, partly present)
(1) Starch <=> D-Glucose 1-phosphate. Starch + Orthophosphate <=> Amylose + D-Glucose 1-phosphate (R02111, EC 2.4.1.1). Catalysed by glycogen phosphorylase: AANAER_2716; 4-alpha-glucanotransferase: AANAER_2723.
(2) D-Glucose 1-phosphate <=> D-Glucose 6-phosphate (R08639, EC 5.4.2.2). Catalysed by phosphoglucomutase: pgmA; phosphomannomutase / phosphoglucomutase: AANAER_0133.

## Guanine ribonucleotide degradation, GMP => Urate (module M00959, partly present)
(1) GMP <=> Guanosine. GMP + H2O <=> Guanosine + Orthophosphate (R01227, EC 3.1.3.5). Catalysed by 5'/3'-nucleotidase: umpG.
(2) Guanosine <=> Guanine. Guanosine + Orthophosphate <=> Guanine + alpha-D-Ribose 1-phosphate (R02147, EC 2.4.2.1). Catalysed by purine-nucleoside/S-methyl-5'-thioadenosine phosphorylase / adenosine deaminase: AANAER_1675; purine/pyrimidine-nucleoside phosphorylase: AANAER_0896, AANAER_1156.
(3) Guanine <=> Xanthine. Reaction R01676. No gene is listed for this step.
(4) Xanthine <=> Urate. Reaction R02103 or R02107. No gene is listed for this step.

## GDP-DDmanHep biosynthesis, sedoheptulose-7P => GDP-DDmanHep (module M01028, partly present)
(1) Sedoheptulose 7-phosphate <=> D-glycero-alpha-D-manno-Heptose 7-phosphate (R09769, EC 5.3.1.28). Catalysed by D-sedoheptulose 7-phosphate isomerase: gmhA.
(2) D-glycero-alpha-D-manno-Heptose 7-phosphate <=> D-glycero-alpha-D-manno-Heptose 1,7-bisphosphate. Reaction R09770. No gene is listed for this step.
(3) D-glycero-alpha-D-manno-Heptose 1,7-bisphosphate <=> D-glycero-alpha-D-manno-Heptose 1-phosphate. D-glycero-alpha-D-manno-Heptose 1,7-bisphosphate + H2O <=> D-glycero-alpha-D-manno-Heptose 1-phosphate + Orthophosphate (R09771, EC 3.1.3.83). Catalysed by D-glycero-D-manno-heptose 1,7-bisphosphate phosphatase: gmhB.
(4) D-glycero-alpha-D-manno-Heptose 1-phosphate <=> GDP-D-glycero-alpha-D-manno-heptose. Reaction R09772. No gene is listed for this step.

## UDP-GalNAcA biosynthesis, UDP-GlcNAc => UDP-GalNAcA (module M01036, partly present)
(1) UDP-N-acetyl-alpha-D-glucosamine <=> UDP-N-acetyl-2-amino-2-deoxy-D-glucuronate. UDP-N-acetyl-alpha-D-glucosamine + 2 NAD+ + H2O <=> UDP-N-acetyl-2-amino-2-deoxy-D-glucuronate + 2 NADH + 2 H+ (R00421, EC 1.1.1.136). Catalysed by UDP-N-acetyl-D-glucosamine/UDP-N-acetyl-D-galactosamine dehydrogenase: AANAER_2070.
(2) UDP-N-acetyl-2-amino-2-deoxy-D-glucuronate <=> UDP-N-acetyl-D-galactosaminuronic acid. Reaction R08706. No gene is listed for this step.
(3) From the substrate of step 1: UDP-N-acetyl-alpha-D-glucosamine <=> UDP-N-acetyl-D-galactosamine. Reaction R00418. No gene is listed for this step.
(4) UDP-N-acetyl-D-galactosamine <=> UDP-N-acetyl-D-galactosaminuronic acid. UDP-N-acetyl-D-galactosamine + 2 NAD+ + H2O <=> UDP-N-acetyl-D-galactosaminuronic acid + 2 NADH + 2 H+ (R06894, EC 1.1.1.-). Catalysed by UDP-N-acetyl-D-glucosamine/UDP-N-acetyl-D-galactosamine dehydrogenase: AANAER_2070.

## GDP-Man biosynthesis, Man => GDP-Man (module M01015, partly present)
(1) D-Mannose <=> D-Mannose 6-phosphate. Reaction R01326. No gene is listed for this step.
(2) D-Mannose 6-phosphate <=> D-Mannose 1-phosphate (R01818, EC 5.4.2.8). Catalysed by phosphomannomutase / phosphoglucomutase: AANAER_0133; mannose-1-phosphate guanylyltransferase / phosphomannomutase: AANAER_2720.
(3) D-Mannose 1-phosphate <=> GDP-mannose. GTP + D-Mannose 1-phosphate <=> Diphosphate + GDP-mannose (R00885, EC 2.7.7.13). Catalysed by mannose-1-phosphate guanylyltransferase / phosphomannomutase: AANAER_2720.

## Further reactions
- Propenoyl-CoA <=> Propanoyl-CoA. Propanoyl-CoA + NADP+ <=> Propenoyl-CoA + NADPH + H+ (R00919, EC 1.3.1.-). Catalysed by acrylyl-CoA reductase (NADPH): AANAER_0139.
- L-erythro-3-Methylmalyl-CoA <=> 2-Methylfumaryl-CoA. L-erythro-3-Methylmalyl-CoA <=> 2-Methylfumaryl-CoA + H2O (R05076, EC 4.2.1.148). Catalysed by 2-methylfumaryl-CoA hydratase: AANAER_1375.
- 2-Oxoglutarate + Acetyl-CoA <=> (R)-2-Hydroxybutane-1,2,4-tricarboxylate. Acetyl-CoA + H2O + 2-Oxoglutarate <=> (R)-2-Hydroxybutane-1,2,4-tricarboxylate + CoA (R00271, EC 2.3.3.14). Catalysed by homocitrate synthase NifV: nifV (AANAER_0113).
- 2-Oxoglutarate <=> L-Glutamate. L-Glutamate + NADP+ + H2O <=> 2-Oxoglutarate + Ammonia + NADPH + H+ (R00248, EC 1.4.1.13). Catalysed by glutamate synthase (NADPH) large chain: gltB (AANAER_2081); glutamate synthase (NADPH) small chain: gltD (AANAER_2080).
- D-Erythrose 4-phosphate + Glycerone phosphate <=> Sedoheptulose 1,7-bisphosphate. Sedoheptulose 1,7-bisphosphate <=> Glycerone phosphate + D-Erythrose 4-phosphate (R01829, EC 4.1.2.13). Catalysed by fructose-bisphosphate aldolase, class II: fbaA.
- 5'-Methylthioadenosine <=> 5-Methylthio-D-ribose. 5'-Methylthioadenosine + H2O <=> Adenine + 5-Methylthio-D-ribose (R01401, EC 3.2.2.9). Catalysed by adenosylhomocysteine/aminodeoxyfutalosine nucleosidase: pfs.
- 5'-Methylthioadenosine <=> S-Methyl-5-thio-D-ribose 1-phosphate. 5'-Methylthioadenosine + Orthophosphate <=> Adenine + S-Methyl-5-thio-D-ribose 1-phosphate (R01402, EC 2.4.2.28). Catalysed by purine-nucleoside/S-methyl-5'-thioadenosine phosphorylase / adenosine deaminase: AANAER_1675.
- Cobalt-precorrin 4 <=> Cobalt-precorrin 5A. Cobalt-precorrin 4 + S-Adenosyl-L-methionine <=> Cobalt-precorrin 5A + S-Adenosyl-L-homocysteine (R05810, EC 2.1.1.271). Catalysed by precorrin-4/cobalt-precorrin-4 C11-methyltransferase: AANAER_2244.
- trans-Anhydromevalonate 5-phosphate <=> Isopentenyl phosphate. trans-Anhydromevalonate 5-phosphate <=> Isopentenyl phosphate + CO2 (R12895, EC 4.1.1.126). Catalysed by flavin prenyltransferase: ubiX (AANAER_1780).
- 5-Oxopentanoate <=> Glutarate. 5-Oxopentanoate + NAD+ + H2O <=> Glutarate + NADH + H+ (R02401, EC 1.2.1.20). Catalysed by succinate-semialdehyde dehydrogenase / glutarate-semialdehyde dehydrogenase: AANAER_2190.
- L-2-Aminoadipate <=> 2-Oxoadipate. L-2-Aminoadipate + 2-Oxoglutarate <=> 2-Oxoadipate + L-Glutamate (R01939, EC 2.6.1.39). Catalysed by 2-aminoadipate transaminase: AANAER_1960.
- Precorrin 4 <=> Precorrin 5. S-Adenosyl-L-methionine + Precorrin 4 <=> S-Adenosyl-L-homocysteine + Precorrin 5 (R05181, EC 2.1.1.133). Catalysed by precorrin-4/cobalt-precorrin-4 C11-methyltransferase: AANAER_2244.
- D-Glycerate <=> 2-Phospho-D-glycerate. D-Glycerate + ATP <=> 2-Phospho-D-glycerate + ADP (R08572, EC 2.7.1.165). Catalysed by glycerate 2-kinase: gckA (AANAER_2355).
- 2-Phosphoglycolate <=> Glycolate. 2-Phosphoglycolate + H2O <=> Glycolate + Orthophosphate (R01334, EC 3.1.3.18). Catalysed by phosphoglycolate phosphatase: AANAER_0269, AANAER_1665, gph (AANAER_2922).
- Glycolate + Oxygen <=> Glyoxylate + Hydrogen peroxide (R00475, EC 1.1.3.15). Catalysed by glycolate dehydrogenase FAD-linked subunit: AANAER_2158; glycolate dehydrogenase iron-sulfur subunit: AANAER_1446.
- Glyoxylate + L-Glutamate <=> 2-Oxoglutarate + Glycine. Glycine + 2-Oxoglutarate <=> Glyoxylate + L-Glutamate (R00372, EC 2.6.1.-). Catalysed by 2-aminoadipate transaminase: AANAER_1960.
- Glyoxylate <=> Glycine. L-Alanine + Glyoxylate <=> Pyruvate + Glycine (R00369, EC 2.6.1.-). Catalysed by 2-aminoadipate transaminase: AANAER_1960.
- Uridine <=> alpha-D-Ribose 1-phosphate. Uridine + Orthophosphate <=> Uracil + alpha-D-Ribose 1-phosphate (R01876, EC 2.4.2.2). Catalysed by purine/pyrimidine-nucleoside phosphorylase: AANAER_0896, AANAER_1156.
- D-Ribulose 1-phosphate <=> Glycerone phosphate. D-Ribulose 1-phosphate <=> Glycerone phosphate + Glycolaldehyde (R12696, EC 4.1.2.17). Catalysed by L-fuculose-phosphate aldolase: AANAER_1712.
- Demethylmenaquinol <=> Menaquinol. Demethylmenaquinol + S-Adenosyl-L-methionine <=> Menaquinol + S-Adenosyl-L-homocysteine (R09736, EC 2.1.1.163). Catalysed by demethylmenaquinone methyltransferase / 2-methoxy-6-polyprenyl-1,4-benzoquinol methylase: ubiE (AANAER_0606).
- 4-Hydroxybenzoate + all-trans-Polyprenyl diphosphate <=> 4-Hydroxy-3-polyprenylbenzoate. all-trans-Polyprenyl diphosphate + 4-Hydroxybenzoate <=> 4-Hydroxy-3-polyprenylbenzoate + Diphosphate (R05000, EC 2.5.1.39). Catalysed by 4-hydroxybenzoate polyprenyltransferase: ubiA (AANAER_0200).
- 4-Hydroxy-3-polyprenylbenzoate <=> 2-Polyprenylphenol. 2-Polyprenylphenol + CO2 <=> 4-Hydroxy-3-polyprenylbenzoate (R04985, EC 4.1.1.98). Catalysed by 4-hydroxy-3-polyprenylbenzoate decarboxylase: menA (AANAER_2527); flavin prenyltransferase: ubiX.
- 2-Methoxy-6-all-trans-polyprenyl-1,4-benzoquinol <=> 5-Methoxy-2-methyl-3-(all-trans-polyprenyl)benzene-1,4-diol. S-Adenosyl-L-methionine + 2-Methoxy-6-all-trans-polyprenyl-1,4-benzoquinol <=> S-Adenosyl-L-homocysteine + 5-Methoxy-2-methyl-3-(all-trans-polyprenyl)benzene-1,4-diol (R09737, EC 2.1.1.201). Catalysed by demethylmenaquinone methyltransferase / 2-methoxy-6-polyprenyl-1,4-benzoquinol methylase: ubiE.
- Coproporphyrin III <=> Fe-coproporphyrin III. Fe-coproporphyrin III + 2 H+ <=> Coproporphyrin III + Fe2+ (R11329, EC 4.99.1.9). Catalysed by protoporphyrin/coproporphyrin ferrochelatase: hemH.
- L-Leucine <=> 4-Methyl-2-oxopentanoate. L-Leucine + 2-Oxoglutarate <=> 4-Methyl-2-oxopentanoate + L-Glutamate (R01090, EC 2.6.1.42). Catalysed by branched-chain amino acid aminotransferase: ilvE.
- Oxaloacetate <=> L-Aspartate. L-Aspartate + 2-Oxoglutarate <=> Oxaloacetate + L-Glutamate (R00355, EC 2.6.1.1). Catalysed by aspartate aminotransferase: aspB.
- Anthraniloyl-CoA <=> 2-Methylquinolin-4-ol. Anthraniloyl-CoA + 2 Malonyl-CoA <=> 2-Methylquinolin-4-ol + 3 CO2 + 3 CoA (R12049, EC 2.3.1.-). Catalysed by acyl carrier protein: acpP (AANAER_0444).
- Indoleglycerol phosphate <=> Indole. Indoleglycerol phosphate <=> Indole + D-Glyceraldehyde 3-phosphate (R02340, EC 4.2.1.20). Catalysed by tryptophan synthase alpha chain: trpA; tryptophan synthase beta chain: trpB1; tryptophan synthase beta chain: trpB2.
- Nitrogen <=> Ammonia. 16 ATP + Nitrogen + 8 Reduced ferredoxin + 8 H+ + 16 H2O <=> 16 Orthophosphate + 16 ADP + 8 Oxidized ferredoxin + 2 Ammonia + Hydrogen (R05185, EC 1.18.6.1). Catalysed by nitrogenase molybdenum-iron protein alpha chain: nifD (AANAER_0081); nitrogenase iron protein NifH: nifH (AANAER_0083); nitrogenase molybdenum-iron protein beta chain: nifK (AANAER_0080).
- Hydroxylamine <=> Nitrite. Hydroxylamine + H2O + 4 Ferricytochrome c <=> Nitrite + 4 Ferrocytochrome c + 5 H+ (R10164, EC 1.7.2.6). Catalysed by hydroxylamine dehydrogenase: AANAER_2174.
- Acetate <=> Acetyl-CoA. ATP + Acetate + CoA <=> AMP + Diphosphate + Acetyl-CoA (R00235, EC 6.2.1.1). Catalysed by acetyl-CoA synthetase: AANAER_1376.
- 2-Aminomuconate semialdehyde <=> 2-Aminomuconate. 2-Aminomuconate semialdehyde + NAD+ + H2O <=> 2-Aminomuconate + H+ + NADH (R03889, EC 1.2.1.32). Catalysed by aminomuconate-semialdehyde/2-hydroxymuconate-6-semialdehyde dehydrogenase: dmpC.
- UDP-N-acetyl-alpha-D-glucosamine <=> UDP-2-acetamido-2,6-dideoxy-beta-L-arabino-hexos-4-ulose. UDP-N-acetyl-alpha-D-glucosamine <=> UDP-2-acetamido-2,6-dideoxy-beta-L-arabino-hexos-4-ulose + H2O (R09697, EC 4.2.1.115). Catalysed by UDP-N-acetylglucosamine 4,6-dehydratase: pseB (AANAER_2798).
- (S)-Malate <=> Glyoxylate. (S)-Malate + CoA <=> Acetyl-CoA + H2O + Glyoxylate (R00472, EC 2.3.3.9). Catalysed by malate synthase: glcB (AANAER_0025).
- (S)-Allantoin <=> Allantoate. (S)-Allantoin + H2O <=> Allantoate (R02425, EC 3.5.2.5). Catalysed by allantoinase: puuE (AANAER_0029).
- Allantoate <=> Urea. Allantoate + H2O <=> (S)-Ureidoglycolate + Urea (R02422, EC 3.5.3.4). Catalysed by allantoicase: puuF (AANAER_0028).
- L-Threonine <=> 2-Oxobutanoate. L-Threonine <=> 2-Oxobutanoate + Ammonia (R00996, EC 4.3.1.19). Catalysed by threonine dehydratase: ilvA (AANAER_0462).
- S-Adenosyl-L-homocysteine <=> S-Ribosyl-L-homocysteine. S-Adenosyl-L-homocysteine + H2O <=> S-Ribosyl-L-homocysteine + Adenine (R00194, EC 3.2.2.9). Catalysed by adenosylhomocysteine/aminodeoxyfutalosine nucleosidase: pfs.
- S-Ribosyl-L-homocysteine <=> L-Homocysteine. S-Ribosyl-L-homocysteine <=> (S)-4,5-Dihydroxypentane-2,3-dione + L-Homocysteine (R01291, EC 4.4.1.21). Catalysed by S-ribosylhomocysteine lyase: luxS (AANAER_0260).
- 7,8-Dihydroneopterin 3'-triphosphate <=> 6-Pyruvoyltetrahydropterin. 7,8-Dihydroneopterin 3'-triphosphate <=> 6-Pyruvoyltetrahydropterin + Triphosphate (R04286, EC 4.2.3.12). Catalysed by 6-pyruvoyltetrahydropterin/6-carboxytetrahydropterin synthase: queD.
- Ammonia <=> L-Glutamine. ATP + L-Glutamate + Ammonia <=> ADP + Orthophosphate + L-Glutamine (R00253, EC 6.3.1.2). Catalysed by glutamine synthetase: glnA (AANAER_2505).
- Pseudaminic acid <=> CMP-pseudaminic acid. Pseudaminic acid + CTP <=> CMP-pseudaminic acid + Diphosphate (R09843, EC 2.7.7.81). Catalysed by pseudaminic acid cytidylyltransferase: pseF (AANAER_2796).
- (2R)-3-Sulfolactate <=> 3-Sulfopyruvate. (2R)-3-Sulfolactate + NAD+ <=> 3-Sulfopyruvate + NADH + H+ (R07136, EC 1.1.1.37). Catalysed by malate dehydrogenase: mdh1, mdh2.
- O-Phospho-L-homoserine <=> L-Threonine. O-Phospho-L-homoserine + H2O <=> L-Threonine + Orthophosphate (R01466, EC 4.2.3.1). Catalysed by threonine synthase: thrC (AANAER_0456).
- Reduced FMN <=> FMN. Reduced FMN + NAD+ <=> FMN + NADH + H+ (R05705, EC 1.5.1.39). Catalysed by FMN reductase [NAD(P)H]: rdxA (AANAER_2189).
- 1-Dephospho-KDO2-lipid A <=> 1-PEtN-KDO2-lipid A. Phosphatidylethanolamine + 1-Dephospho-KDO2-lipid A <=> Diacylglycerol + 1-PEtN-KDO2-lipid A (R12202, EC 2.7.8.43). Catalysed by lipid A ethanolaminephosphotransferase: AANAER_1268.
- L-Serine <=> Pyruvate. L-Serine <=> Pyruvate + Ammonia (R00220, EC 4.3.1.19). Catalysed by threonine dehydratase: ilvA.
- 8-Amino-7-(carboxyamino)nonanoate <=> Dethiobiotin. 8-Amino-7-(carboxyamino)nonanoate + ATP <=> Dethiobiotin + ADP + Orthophosphate (R12934, EC 6.3.3.3). Catalysed by dethiobiotin synthetase: bioD.
- D-Glucose 1-phosphate <=> CDP-glucose. CTP + D-Glucose 1-phosphate <=> Diphosphate + CDP-glucose (R00956, EC 2.7.7.33). Catalysed by glucose-1-phosphate cytidylyltransferase: AANAER_2792.
- CDP-4-dehydro-6-deoxy-D-glucose <=> CDP-4-dehydro-3,6-dideoxy-D-glucose. CDP-4-dehydro-3,6-dideoxy-D-glucose + NAD+ + H2O <=> CDP-4-dehydro-6-deoxy-D-glucose + NADH + H+ (R03391, EC 1.17.1.1). Catalysed by CDP-4-dehydro-6-deoxyglucose reductase, E1: AANAER_2789.
- CDP-4-dehydro-6-deoxy-D-glucose <=> CDP-4-dehydro-3,6-dideoxy-D-glucose. CDP-4-dehydro-3,6-dideoxy-D-glucose + NADP+ + H2O <=> CDP-4-dehydro-6-deoxy-D-glucose + NADPH + H+ (R03392, EC 1.17.1.1). Catalysed by CDP-4-dehydro-6-deoxyglucose reductase, E1: AANAER_2789.
- 1D-myo-Inositol 3-phosphate <=> myo-Inositol. 1D-myo-Inositol 3-phosphate + H2O <=> myo-Inositol + Orthophosphate (R01187, EC 3.1.3.25). Catalysed by myo-inositol-1(or 4)-monophosphatase: suhB (AANAER_0620).
- (S)-Malate <=> Pyruvate + CO2. (S)-Malate + NADP+ <=> Pyruvate + CO2 + NADPH + H+ (R00216, EC 1.1.1.40). Catalysed by malate dehydrogenase (oxaloacetate-decarboxylating)(NADP+): maeA (AANAER_1674).
